Vitamin B6 metabolism in Roseomonas mucosa
Subsystem of 207340.11 (emmamglass/ProbioticsAndWomensHealth), a genome-scale metabolic model of Roseomonas mucosa. It holds 14 reactions and 17 genes.
The model file names no subsystems; reactions are grouped by the subsystem or pathway that their identifiers have in BiGG, VMH, KEGG or MetaCyc, so a group may be only a fragment of its pathway.
Identifiers like rru:Rru_A1059 are KEGG genes, often of other species, which seem to stand in for this genome's matching genes.

1. PYRIDOXINE-4-DEHYDROGENASE-RXN, EC 1.1.1.65
   Pyridoxol + NADP ⇌ Pyridoxal + NADPH + H+  (cytosol)
   Genes: rru:Rru_A1059 or bur:Bcep18194_B1236 or rle:RL3415

2. Rxnbwi-11.D, EC 2.7.1.35
   ATP + Pyridoxal ⇌ ADP + Pyridoxal phosphate + H+  (cytosol)
   Genes: ros:CTJ15_10880

3. Pyridoxine:oxygen oxidoreductase (deaminating), EC 1.1.3.12, 1.4.3.5
   O2 + Pyridoxol → H2O2 + Pyridoxal  (cytosol)
   Genes: rmuc:FOB66_11320 or rmuc:FOB66_09360

4. Pyridoxamine:oxygen oxidoreductase (deaminating), EC 1.4.3.5
   PM + H2O + O2 → NH3 + H2O2 + Pyridoxal  (cytosol)
   Genes: rmuc:FOB66_11320 or rmuc:FOB66_09360

5. O-Phospho-4-hydroxy-L-threonine:2-oxoglutarate aminotransferase, EC 2.6.1.52
   4-(Phosphonooxy)-threonine + 2-Oxoglutarate ⇌ 2-Oxo-3-hydroxy-4-phosphobutanoate + L-Glutamate  (cytosol)
   Genes: rmuc:FOB66_12545

6. NAD-dependent threonine 4-phosphate dehydrogenase, EC 1.1.1.262
   NAD + 4-(Phosphonooxy)-threonine ⇌ 2-Amino-3-oxo-4-phosphonooxybutyrate + NADH + H+  (cytosol)
   Genes: rmuc:FOB66_10905 or rhj:HZY79_12550 or rmuc:FOB66_19325 or achr:C2U31_14720

7. rxn05116
   H+ + 2-Amino-3-oxo-4-phosphonooxybutyrate → CO2 + 3-Amino-2-oxopropyl phosphate  (cytosol)
   Genes: rmuc:FOB66_10905 or rhj:HZY79_12550 or rmuc:FOB66_19325 or achr:C2U31_14720

8. pyridoxine 5'-phosphate synthase, EC 2.6.99.2
   3-Amino-2-oxopropyl phosphate + 1-deoxy-D-xylulose5-phosphate → Pyridoxine phosphate + 2 H2O + Phosphate + H+  (cytosol)
   Genes: rmuc:FOB66_10900 or dak:DaAHT2_0453

9. 1.4.3.5 (Plastidal)
   O2 + Pyridoxine phosphate → Pyridoxal phosphate + H2O2  (cytosol)
   Genes: rmuc:FOB66_11320 or rmuc:FOB66_09360

10. 2.7.1.35 (Plastidal), EC 2.7.1.-
   ATP + Pyridoxol ⇌ ADP + H+ + Pyridoxine phosphate  (cytosol)
   Genes: ros:CTJ15_10880

11. 3-Hydroxy-2-methylpyridine-4,5-dicarboxylate 4-carboxy-lyase, EC 4.1.1.51
   3-Hydroxy-2-methylpyridine-4,5-dicarboxylate + H+ ⇌ 3-Hydroxy-2-methylpyridine-5-carboxylate + CO2  (cytosol)
   Genes: mesp:C1M53_04610

12. O-Phospho-4-hydroxy-L-threonine phospho-lyase (adding water), EC 4.2.3.1
   H2O + 4-(Phosphonooxy)-threonine → 4-Hydroxy-L-threonine + Phosphate  (cytosol)
   Genes: tba:TERMP_02170 or rmuc:FOB66_03560 or rmuc:FOB66_13695

13. 2.7.1.35 (Plastidal)
   ATP + PM ⇌ ADP + H+ + Pyridoxamine phosphate  (cytosol)
   Genes: ros:CTJ15_10880

14. 1.4.3.5 (Plastidal)
   H2O + O2 + Pyridoxamine phosphate → NH3 + Pyridoxal phosphate + H2O2  (cytosol)
   Genes: rmuc:FOB66_11320 or rmuc:FOB66_09360

Genes: rmuc:FOB66_10900, dak:DaAHT2_0453, rru:Rru_A1059, bur:Bcep18194_B1236, rle:RL3415, rmuc:FOB66_11320, rmuc:FOB66_09360, rmuc:FOB66_12545, rmuc:FOB66_10905, rhj:HZY79_12550, rmuc:FOB66_19325, achr:C2U31_14720, mesp:C1M53_04610, tba:TERMP_02170, rmuc:FOB66_03560, rmuc:FOB66_13695, ros:CTJ15_10880